Pyrimidine catabolism in Coxiella like endosymbiont CRt
Subsystem of EMBL GEMs Coxiella like endosymbiont CRt, a genome-scale metabolic model of Coxiella like endosymbiont CRt. It holds 3 reactions.
The model file names no subsystems; reactions are grouped by the subsystem or pathway that their identifiers have in BiGG, VMH, KEGG or MetaCyc, so a group may be only a fragment of its pathway.

reaction | equation | compartment | EC | gene rule | PMID
DHPM1: Dihydropyrimidinase (5,6-dihydrouracil) | 5,6-dihydrouracil + H2O => H+ + N-Carbamoyl-beta-alanine | cytosol | 3.5.2.2 | - | -
UPPN: B-ureidopropionase | 2 H+ + H2O + N-Carbamoyl-beta-alanine => Beta-Alanine + CO2 + Ammonium | cytosol | 3.5.1.6 | - | -
DURAD: Dihydrouracil dehydrogenase (NADP) | 5,6-dihydrouracil + NADP+ <=> H+ + NADPH + Uracil | cytosol | 1.3.1.2 | - | -